Nucleotide metabolism - Actinoplanes ianthinogenes
KEGG pathway aih01232
Organism: Actinoplanes ianthinogenes (Prokaryotes > Bacteria > Actinomycetota > Actinoplanes)
Derived from the reference map by orthology, which does not show that the pathway is active here.
Class: Pathway map

[Deoxyribonucleotide biosynthesis, ADP/GDP/CDP/UDP => dATP/dGTP/dCTP/dUTP (module M00053, complete in this genome)]
Step 1: ADP => dADP. dADP + Thioredoxin disulfide + H2O <=> Thioredoxin + ADP (R02017, EC 1.17.4.1). Catalysed by ribonucleoside-diphosphate reductase alpha chain: nrdA (Aiant_29730), Aiant_47620; ribonucleoside-diphosphate reductase beta chain: Aiant_03420, nrdB (Aiant_47630).
Step 2: dADP <=> dATP. ATP + dADP <=> ADP + dATP (R01137, EC 2.7.4.6). Catalysed by nucleoside-diphosphate kinase: ndk (Aiant_55710).
Step 3: New starting compound: GDP => dGDP. dGDP + Thioredoxin disulfide + H2O <=> GDP + Thioredoxin (R02019, EC 1.17.4.1). Catalysed by ribonucleoside-diphosphate reductase alpha chain: nrdA, Aiant_47620; ribonucleoside-diphosphate reductase beta chain: Aiant_03420, nrdB.
Step 4: dGDP <=> dGTP. ATP + dGDP <=> ADP + dGTP (R01857, EC 2.7.4.6). Catalysed by nucleoside-diphosphate kinase: ndk.
Step 5: New starting compound: CDP => dCDP. dCDP + Thioredoxin disulfide + H2O <=> Thioredoxin + CDP (R02024, EC 1.17.4.1). Catalysed by ribonucleoside-diphosphate reductase alpha chain: nrdA, Aiant_47620; ribonucleoside-diphosphate reductase beta chain: Aiant_03420, nrdB.
Step 6: dCDP <=> dCTP. ATP + dCDP <=> ADP + dCTP (R02326, EC 2.7.4.6). Catalysed by nucleoside-diphosphate kinase: ndk.
Step 7: New starting compound: UDP <=> dUDP. dUDP + Thioredoxin disulfide + H2O <=> Thioredoxin + UDP (R02018, EC 1.17.4.1). Catalysed by ribonucleoside-diphosphate reductase alpha chain: nrdA, Aiant_47620; ribonucleoside-diphosphate reductase beta chain: Aiant_03420, nrdB.
Step 8: dUDP <=> dUTP. ATP + dUDP <=> ADP + dUTP (R02331, EC 2.7.4.6). Catalysed by nucleoside-diphosphate kinase: ndk.

[Pyrimidine deoxyribonucleotide biosynthesis, UDP => dTTP (module M00938, complete in this genome)]
Step 1: UDP <=> dUDP. Reaction R02018 (nrdA, Aiant_47620, Aiant_03420, nrdB), as in step 7 of module M00053.
Step 2: dUDP <=> dUTP. Reaction R02331 (ndk), as in step 8 of module M00053.
Step 3: dUTP => dUMP. dUTP + H2O <=> dUMP + Diphosphate (R02100, EC 3.6.1.23). Catalysed by dUTP diphosphatase: dut (Aiant_29260).
Step 4: dUMP => dTMP. dUMP + 5,10-Methylenetetrahydrofolate <=> Dihydrofolate + dTMP (R02101, EC 2.1.1.45). Catalysed by thymidylate synthase: thyA (Aiant_28970).
Step 5: dTMP => dTDP. ATP + dTMP <=> ADP + dTDP (R02094, EC 2.7.4.9). Catalysed by dTMP kinase: tmk (Aiant_45800), Aiant_54680.
Step 6: dTDP <=> dTTP. ATP + dTDP <=> ADP + dTTP (R02093, EC 2.7.4.6). Catalysed by nucleoside-diphosphate kinase: ndk.

[Guanine ribonucleotide biosynthesis, IMP => GDP,GTP (module M00050, complete in this genome)]
Step 1: IMP => Xanthosine 5'-phosphate. IMP + NAD+ + H2O <=> Xanthosine 5'-phosphate + NADH + H+ (R01130, EC 1.1.1.205). Catalysed by IMP dehydrogenase: guaB_1 (Aiant_50290), guaB_2 (Aiant_50300).
Step 2: Xanthosine 5'-phosphate => GMP. ATP + Xanthosine 5'-phosphate + Ammonia <=> AMP + Diphosphate + GMP (R01230, EC 6.3.5.2). Catalysed by GMP synthase (glutamine-hydrolysing): guaA_1 (Aiant_50340). Alternatively: ATP + Xanthosine 5'-phosphate + L-Glutamine + H2O <=> AMP + Diphosphate + GMP + L-Glutamate (R01231, EC 6.3.5.2). Catalysed by GMP synthase (glutamine-hydrolysing): guaA_1.
Step 3: GMP <=> GDP. ATP + GMP <=> ADP + GDP (R00332, EC 2.7.4.8). Catalysed by guanylate kinase: gmk (Aiant_21530), Aiant_53740.
Step 4: GDP <=> GTP. ATP + GDP <=> ADP + GTP (R00330, EC 2.7.4.6). Catalysed by nucleoside-diphosphate kinase: ndk.

[Pyrimidine ribonucleotide biosynthesis, UMP => UDP/UTP,CDP/CTP (module M00052, complete in this genome)]
Step 1: UMP <=> UDP. ATP + UMP <=> ADP + UDP (R00158, EC 2.7.4.22). Catalysed by uridylate kinase: pyrH (Aiant_30970).
Step 2: UDP <=> UTP. ATP + UDP <=> ADP + UTP (R00156, EC 2.7.4.6). Catalysed by nucleoside-diphosphate kinase: ndk.
Step 3: UTP => CTP. ATP + UTP + Ammonia <=> ADP + Orthophosphate + CTP (R00571, EC 6.3.4.2). Catalysed by CTP synthase: pyrG (Aiant_20080). Alternatively: ATP + UTP + L-Glutamine + H2O <=> ADP + Orthophosphate + CTP + L-Glutamate (R00573, EC 6.3.4.2). Catalysed by CTP synthase: pyrG.
Step 4: CTP <=> CDP. ATP + CDP <=> ADP + CTP (R00570, EC 2.7.4.6). Catalysed by nucleoside-diphosphate kinase: ndk.

[Adenine ribonucleotide degradation, AMP => Urate (module M00958, complete in this genome)]
Step 1: AMP => IMP. Reaction R00181. No gene is listed for this step.
Step 2: IMP => Inosine. IMP + H2O <=> Inosine + Orthophosphate (R01126, EC 3.1.3.5). Catalysed by 5'-nucleotidase: Aiant_50490; 5'-nucleotidase: Aiant_62640; 5'/3'-nucleotidase: Aiant_03950, surE (Aiant_57560).
Step 3: From the substrate of step 1: AMP => Adenosine. AMP + H2O <=> Adenosine + Orthophosphate (R00183, EC 3.1.3.5). Catalysed by 5'-nucleotidase: Aiant_50490; 5'-nucleotidase: Aiant_62640; 5'/3'-nucleotidase: Aiant_03950, surE.
Step 4: Adenosine => Inosine. Adenosine + H2O <=> Inosine + Ammonia (R01560, EC 3.5.4.4). Catalysed by adenosine deaminase: add1 (Aiant_36200).
Step 5: Inosine <=> Hypoxanthine. Inosine + Orthophosphate <=> Hypoxanthine + alpha-D-Ribose 1-phosphate (R01863, EC 2.4.2.1). Catalysed by purine-nucleoside phosphorylase: deoD (Aiant_40110).
Step 6: Hypoxanthine => Xanthine. Hypoxanthine + NAD+ + H2O <=> Xanthine + NADH + H+ (R01768, EC 1.17.1.4). Catalysed by xanthine dehydrogenase YagR molybdenum-binding subunit: Aiant_75850; xanthine dehydrogenase YagS FAD-binding subunit: Aiant_75860; xanthine dehydrogenase YagT iron-sulfur-binding subunit: Aiant_75870.
Step 7: Xanthine => Urate. Xanthine + NAD+ + H2O <=> Urate + NADH + H+ (R02103, EC 1.17.1.4). Catalysed by xanthine dehydrogenase YagR molybdenum-binding subunit: Aiant_75850; xanthine dehydrogenase YagS FAD-binding subunit: Aiant_75860; xanthine dehydrogenase YagT iron-sulfur-binding subunit: Aiant_75870.

[Adenine ribonucleotide biosynthesis, IMP => ADP,ATP (module M00049, complete in this genome)]
Step 1: IMP => N6-(1,2-Dicarboxyethyl)-AMP. GTP + IMP + L-Aspartate <=> GDP + Orthophosphate + N6-(1,2-Dicarboxyethyl)-AMP (R01135, EC 6.3.4.4). Catalysed by adenylosuccinate synthase: purA_1 (Aiant_25120), purA_2 (Aiant_44050).
Step 2: N6-(1,2-Dicarboxyethyl)-AMP => AMP. N6-(1,2-Dicarboxyethyl)-AMP <=> Fumarate + AMP (R01083, EC 4.3.2.2). Catalysed by adenylosuccinate lyase: Aiant_44100.
Step 3: AMP <=> ADP. ATP + AMP <=> 2 ADP (R00127, EC 2.7.4.3). Catalysed by adenylate kinase: adk_1 (Aiant_20400), adk_2 (Aiant_49650).
Step 4: ADP <=> ATP. ATP + NDP <=> ADP + Nucleoside triphosphate (R00331, EC 2.7.4.6). Catalysed by nucleoside-diphosphate kinase: ndk.

[Guanine ribonucleotide degradation, GMP => Urate (module M00959, partly present)]
Step 1: GMP => Guanosine. GMP + H2O <=> Guanosine + Orthophosphate (R01227, EC 3.1.3.5). Catalysed by 5'-nucleotidase: Aiant_50490; 5'-nucleotidase: Aiant_62640; 5'/3'-nucleotidase: Aiant_03950, surE.
Step 2: Guanosine <=> Guanine. Guanosine + Orthophosphate <=> Guanine + alpha-D-Ribose 1-phosphate (R02147, EC 2.4.2.1). Catalysed by purine-nucleoside phosphorylase: deoD.
Step 3: Guanine => Xanthine. Reaction R01676. No gene is listed for this step.
Step 4: Xanthine => Urate. Reaction R02103 (Aiant_75850, Aiant_75860, Aiant_75870), as in step 7 of module M00958.

[Further reactions]
Adenine <=> AMP. AMP + Diphosphate <=> Adenine + 5-Phospho-alpha-D-ribose 1-diphosphate (R00190, EC 2.4.2.7). Catalysed by adenine phosphoribosyltransferase: apt_1 (Aiant_22300), apt_2 (Aiant_43530), Aiant_87790.
Hypoxanthine => IMP. IMP + Diphosphate <=> Hypoxanthine + 5-Phospho-alpha-D-ribose 1-diphosphate (R01132, EC 2.4.2.8). Catalysed by hypoxanthine phosphoribosyltransferase: hpt (Aiant_39550).
dGTP => Deoxyguanosine. dGTP + H2O <=> Deoxyguanosine + Triphosphate (R01856, EC 3.1.5.1). Catalysed by dGTPase: dgt_1 (Aiant_28780), dgt_2 (Aiant_56690).
dGMP => Deoxyguanosine. dGMP + H2O <=> Deoxyguanosine + Orthophosphate (R01968, EC 3.1.3.5). Catalysed by 5'-nucleotidase: Aiant_50490; 5'-nucleotidase: Aiant_62640; 5'/3'-nucleotidase: Aiant_03950, surE.
Deoxyguanosine <=> Guanine. Deoxyguanosine + Orthophosphate <=> Guanine + 2-Deoxy-D-ribose 1-phosphate (R01969, EC 2.4.2.1). Catalysed by purine-nucleoside phosphorylase: deoD.
Guanine => GMP. GMP + Diphosphate <=> Guanine + 5-Phospho-alpha-D-ribose 1-diphosphate (R01229, EC 2.4.2.8). Catalysed by hypoxanthine phosphoribosyltransferase: hpt.
dGMP <=> dGDP. ATP + dGMP <=> ADP + dGDP (R02090, EC 2.7.4.8). Catalysed by guanylate kinase: gmk, Aiant_53740.
Uracil => UMP. UMP + Diphosphate <=> Uracil + 5-Phospho-alpha-D-ribose 1-diphosphate (R00966, EC 2.4.2.9). Catalysed by uracil phosphoribosyltransferase: upp (Aiant_36090); pyrimidine operon attenuation protein / uracil phosphoribosyltransferase: pyrR (Aiant_21620).
UMP => Uridine. UMP + H2O <=> Uridine + Orthophosphate (R00963, EC 3.1.3.5). Catalysed by 5'-nucleotidase: Aiant_50490; 5'-nucleotidase: Aiant_62640; 5'/3'-nucleotidase: Aiant_03950, surE.
Uridine => UMP. ATP + Uridine <=> ADP + UMP (R00964, EC 2.7.1.48). Catalysed by uridine kinase: Aiant_07090.
Uridine => UMP. GTP + Uridine <=> GDP + UMP (R00968, EC 2.7.1.48). Catalysed by uridine kinase: Aiant_07090.
CMP => Cytidine. CMP + H2O <=> Cytidine + Orthophosphate (R00511, EC 3.1.3.5). Catalysed by 5'-nucleotidase: Aiant_50490; 5'-nucleotidase: Aiant_62640; 5'/3'-nucleotidase: Aiant_03950, surE.
Cytidine => CMP. ATP + Cytidine <=> ADP + CMP (R00513, EC 2.7.1.48). Catalysed by uridine kinase: Aiant_07090.
CMP <=> CDP. ATP + CMP <=> ADP + CDP (R00512, EC 2.7.4.25). Catalysed by CMP/dCMP kinase: cmk (Aiant_19500).
Cytidine => CMP. GTP + Cytidine <=> GDP + CMP (R00517, EC 2.7.1.48). Catalysed by uridine kinase: Aiant_07090.
Cytidine => Uridine. Cytidine + H2O <=> Uridine + Ammonia (R01878, EC 3.5.4.5). Catalysed by cytidine deaminase: Aiant_36240.
dUMP => dUDP. ATP + dUMP <=> ADP + dUDP (R02098, EC 2.7.4.9). Catalysed by dTMP kinase: tmk, Aiant_54680.
dUMP => Deoxyuridine. dUMP + H2O <=> Deoxyuridine + Orthophosphate (R02102, EC 3.1.3.5). Catalysed by 5'-nucleotidase: Aiant_50490; 5'-nucleotidase: Aiant_62640; 5'/3'-nucleotidase: Aiant_03950, surE.
Deoxyuridine => dUMP. ATP + Deoxyuridine <=> ADP + dUMP (R02099, EC 2.7.1.21). Catalysed by thymidine kinase: tdk_1 (Aiant_14320), tdk_2 (Aiant_40990).
dCMP => Deoxycytidine. dCMP + H2O <=> Deoxycytidine + Orthophosphate (R01664, EC 3.1.3.5). Catalysed by 5'-nucleotidase: Aiant_50490; 5'-nucleotidase: Aiant_62640; 5'/3'-nucleotidase: Aiant_03950, surE.
dCMP <=> dCDP. ATP + dCMP <=> ADP + dCDP (R01665, EC 2.7.4.25). Catalysed by CMP/dCMP kinase: cmk.
Deoxycytidine => Deoxyuridine. Deoxycytidine + H2O <=> Deoxyuridine + Ammonia (R02485, EC 3.5.4.5). Catalysed by cytidine deaminase: Aiant_36240.
dCTP => dUTP. dCTP + H2O <=> dUTP + Ammonia (R02325, EC 3.5.4.13). Catalysed by dCTP deaminase: dcd (Aiant_43500).
dTMP => Thymidine. dTMP + H2O <=> Thymidine + Orthophosphate (R01569, EC 3.1.3.5). Catalysed by 5'-nucleotidase: Aiant_50490; 5'-nucleotidase: Aiant_62640; 5'/3'-nucleotidase: Aiant_03950, surE.
Thymidine => dTMP. ATP + Thymidine <=> ADP + dTMP (R01567, EC 2.7.1.21). Catalysed by thymidine kinase: tdk_1, tdk_2.
Thymidine <=> Thymine. Thymidine + Orthophosphate <=> Thymine + 2-Deoxy-D-ribose 1-phosphate (R01570, EC 2.4.2.4). Catalysed by thymidine phosphorylase: deoA (Aiant_36230).
dTTP => dTMP. dTTP + H2O <=> dTMP + Diphosphate (R11323, EC 3.6.1.-). Catalysed by nucleoside triphosphate pyrophosphatase: Aiant_35790.
Adenosine <=> AMP. ATP + Adenosine <=> ADP + AMP (R00185, EC 2.7.1.20). Catalysed by adenosine kinase: Aiant_58980.
Adenosine <=> Adenine. Adenosine + Orthophosphate <=> Adenine + alpha-D-Ribose 1-phosphate (R01561, EC 2.4.2.1). Catalysed by purine-nucleoside phosphorylase: deoD.
Xanthine => Xanthosine 5'-phosphate. Xanthosine 5'-phosphate + Diphosphate <=> Xanthine + 5-Phospho-alpha-D-ribose 1-diphosphate (R02142, EC 2.4.2.8). Catalysed by hypoxanthine phosphoribosyltransferase: hpt.
Xanthosine 5'-phosphate => Xanthosine. Xanthosine 5'-phosphate + H2O <=> Xanthosine + Orthophosphate (R02719, EC 3.1.3.5). Catalysed by 5'-nucleotidase: Aiant_50490; 5'-nucleotidase: Aiant_62640; 5'/3'-nucleotidase: Aiant_03950, surE.
Xanthosine <=> Xanthine. Xanthosine + Orthophosphate <=> Xanthine + alpha-D-Ribose 1-phosphate (R02297, EC 2.4.2.1). Catalysed by purine-nucleoside phosphorylase: deoD.
UTP => UMP. UTP + H2O <=> UMP + Diphosphate (R00662, EC 3.6.1.-). Catalysed by nucleoside triphosphate pyrophosphatase: Aiant_35790.
CTP => CMP. CTP + H2O <=> CMP + Diphosphate (R00515, EC 3.6.1.-). Catalysed by nucleoside triphosphate pyrophosphatase: Aiant_35790.
XTP => Xanthosine 5'-phosphate. XTP + H2O <=> Xanthosine 5'-phosphate + Diphosphate (R02720, EC 3.6.1.66). Catalysed by XTP/dITP diphosphohydrolase: Aiant_53370.
dIDP <=> dITP. ATP + dIDP <=> ADP + dITP (R03530, EC 2.7.4.6). Catalysed by nucleoside-diphosphate kinase: ndk.
dITP => 2'-Deoxyinosine 5'-phosphate. dITP + H2O <=> 2'-Deoxyinosine 5'-phosphate + Diphosphate (R03531, EC 3.6.1.66). Catalysed by XTP/dITP diphosphohydrolase: Aiant_53370.
2'-Deoxyinosine 5'-phosphate => Deoxyinosine. 2'-Deoxyinosine 5'-phosphate + H2O <=> Deoxyinosine + Orthophosphate (R12958, EC 3.1.3.5). Catalysed by 5'-nucleotidase: Aiant_50490; 5'-nucleotidase: Aiant_62640; 5'/3'-nucleotidase: Aiant_03950, surE.
Deoxyinosine <=> Hypoxanthine. Deoxyinosine + Orthophosphate <=> Hypoxanthine + 2-Deoxy-D-ribose 1-phosphate (R02748, EC 2.4.2.1). Catalysed by purine-nucleoside phosphorylase: deoD.
IDP <=> ITP. ATP + IDP <=> ADP + ITP (R00722, EC 2.7.4.6). Catalysed by nucleoside-diphosphate kinase: ndk.
dAMP <=> dADP. ATP + dAMP <=> ADP + dADP (R01547, EC 2.7.4.3). Catalysed by adenylate kinase: adk_1, adk_2.
dAMP => Deoxyadenosine. dAMP + H2O <=> Deoxyadenosine + Orthophosphate (R02088, EC 3.1.3.5). Catalysed by 5'-nucleotidase: Aiant_50490; 5'-nucleotidase: Aiant_62640; 5'/3'-nucleotidase: Aiant_03950, surE.
Deoxyadenosine => Deoxyinosine. Deoxyadenosine + H2O <=> Deoxyinosine + Ammonia (R02556, EC 3.5.4.4). Catalysed by adenosine deaminase: add1.
Deoxyadenosine <=> Adenine. Deoxyadenosine + Orthophosphate <=> Adenine + 2-Deoxy-D-ribose 1-phosphate (R02557, EC 2.4.2.1). Catalysed by purine-nucleoside phosphorylase: deoD.

[Modules complete in this genome]
Adenine ribonucleotide biosynthesis, IMP => ADP,ATP (M00049)
Guanine ribonucleotide biosynthesis, IMP => GDP,GTP (M00050)
Pyrimidine ribonucleotide biosynthesis, UMP => UDP/UTP,CDP/CTP (M00052)
Deoxyribonucleotide biosynthesis, ADP/GDP/CDP/UDP => dATP/dGTP/dCTP/dUTP (M00053)
Pyrimidine deoxyribonucleotide biosynthesis, UDP => dTTP (M00938)
Adenine ribonucleotide degradation, AMP => Urate (M00958)
